One subsystem of AGORA2 Clostridium bolteae 90B3, a genome-scale metabolic model of Clostridium bolteae 90B3, version 2.01: 5 reactions and 11 genes.

1. N-Acetyl-D-galactosaminyl-(N-acetylneuraminyl)-D-galactosyl-D-glucosylceramide Hydrolase
   N-Acetyl-D-galactosaminyl-1,4-beta-N-acetylneuraminyl-2,3-alpha-D- galactosyl-1,4-beta-D-glucosylceramide + Water ⇌ N-acetylneuraminate + GA2  (cytosol)
   Genes: WP_002577775.1 or HMPREF1089_RS15420 or HMPREF1089_RS03415 or WP_002574036.1 or HMPREF1089_RS10290

2. (N-Acetylneuraminyl)-D-galactosyl-D-glucosylceramide hydrolase
   beta-D-Galactosyl-1,4-beta-D-glucosylceramide + N-acetylneuraminate ⇌ alpha-N-acetylneuraminosyl-(2->3)-beta-D-galactosyl-(1->4)-beta-D-glucosylceramide(1-) + Water  (cytosol)
   Genes: HMPREF1089_RS03415 or HMPREF1089_RS15420 or WP_002577775.1 or WP_002574036.1 or HMPREF1089_RS10290

3. beta-D-Galactosyl-1,4-beta-D-glucosylceramide galactohydrolase
   beta-D-Galactosyl-1,4-beta-D-glucosylceramide + Water ⇌ D-Galactose + D-glucosyl-N-acylsphingosine  (cytosol)
   Genes: HMPREF1089_RS19990 or HMPREF1089_RS16400 or WP_002578919.1 or HMPREF1089_RS15585 or HMPREF1089_RS22785 or HMPREF1089_RS01325

4. beta-D-Galactosyl-1,4-beta-D-glucosylceramide galactohydrolase
   beta-D-Galactosyl-1,4-beta-D-glucosylceramide + Water ⇌ beta D-Galactose + D-glucosyl-N-acylsphingosine  (cytosol)
   Genes: HMPREF1089_RS01325 or HMPREF1089_RS22785 or HMPREF1089_RS15585 or WP_002578919.1 or HMPREF1089_RS16400 or HMPREF1089_RS19990

5. Sialidase, Cytosol (Neu2)
   N-acetylneuraminosyl-D-galactosyl-N-acetyl-D-galactosaminyl-(N-acetylneuraminosyl)-D-galactosyl-D-glucosylceramide dianion + Water → N-acetylneuraminate + ganglioside GM1  (cytosol)
   Genes: WP_002577775.1 or HMPREF1089_RS03415 or HMPREF1089_RS15420 or HMPREF1089_RS10290 or WP_002574036.1

Genes: WP_002577775.1, HMPREF1089_RS15420, HMPREF1089_RS03415, WP_002574036.1, HMPREF1089_RS10290, HMPREF1089_RS19990, HMPREF1089_RS16400, WP_002578919.1, HMPREF1089_RS15585, HMPREF1089_RS22785, HMPREF1089_RS01325

Subsystem: Sphingolipid metabolism